Transport, ABC system in an organism or community that the file does not name
Subsystem of SRR9220801.asm1 (Gibbons-Lab/2021_microbiome_course_data), a genome-scale metabolic model of an organism or community that the file does not name. It holds 23 reactions and 28 genes.
The model file names no subsystems; reactions are grouped by the subsystem or pathway that their identifiers have in BiGG, VMH, KEGG or MetaCyc, so a group may be only a fragment of its pathway.

1. GABA transport via ABC system  periplasm
   4-Aminobutanoate [periplasm] + ATP [cytosol] + H2O [cytosol] => 4-Aminobutanoate [cytosol] + ADP [cytosol] + H+ [cytosol] + Phosphate [cytosol]
   Genes: k141_125_22 and k141_245_20 and k141_3_32

2. L Alaninylglutamate  LalaLglu  transport via ABC system  periplasm
   L-alanine-L-glutamate [periplasm] + ATP [cytosol] + H2O [cytosol] => L-alanine-L-glutamate [cytosol] + ADP [cytosol] + H+ [cytosol] + Phosphate [cytosol]
   Genes: k141_240_11 and k141_240_6 and k141_240_7 and k141_240_8 and k141_240_9

3. L Alaninylhistidine  Ala His  transport via ABC system  periplasm
   L alaninylhistidine [periplasm] + ATP [cytosol] + H2O [cytosol] => ADP [cytosol] + L alaninylhistidine [cytosol] + H+ [cytosol] + Phosphate [cytosol]
   Genes: k141_240_11 and k141_240_6 and k141_240_7 and k141_240_8 and k141_240_9

4. L Alaninylleucine  Ala Leu  transport via ABC system  periplasm
   L alaninylleucine [periplasm] + ATP [cytosol] + H2O [cytosol] => ADP [cytosol] + L alaninylleucine [cytosol] + H+ [cytosol] + Phosphate [cytosol]
   Genes: k141_240_11 and k141_240_6 and k141_240_7 and k141_240_8 and k141_240_9

5. L Alaninylthreonine  Ala thr  transport via ABC system  periplasm
   L alaninylthreonine [periplasm] + ATP [cytosol] + H2O [cytosol] => ADP [cytosol] + L alaninylthreonine [cytosol] + H+ [cytosol] + Phosphate [cytosol]
   Genes: k141_240_11 and k141_240_6 and k141_240_7 and k141_240_8 and k141_240_9

6. L Alaninyltryptophan  Ala Trp  transport via ABC system  periplasm
   L alaninyltryptophan [periplasm] + ATP [cytosol] + H2O [cytosol] => ADP [cytosol] + L alaninyltryptophan [cytosol] + H+ [cytosol] + Phosphate [cytosol]
   Genes: k141_240_11 and k141_240_6 and k141_240_7 and k141_240_8 and k141_240_9

7. Carnosine transport via ABC system  periplasm
   ATP [cytosol] + L-Carnosine [periplasm] + H2O [cytosol] => ADP [cytosol] + L-Carnosine [cytosol] + H+ [cytosol] + Phosphate [cytosol]
   Genes: k141_240_11 and k141_240_6 and k141_240_7 and k141_240_8 and k141_240_9

8. D Ornithine transport via ABC system  periplasm
   ATP [cytosol] + H2O [cytosol] + D-Ornithine [periplasm] => ADP [cytosol] + H+ [cytosol] + D-Ornithine [cytosol] + Phosphate [cytosol]
   Genes: k141_109_32 and k141_109_33 and k141_125_15 and k141_125_17

9. D valine transport via ABC system  periplasm
   ATP [cytosol] + H2O [cytosol] + D Valine [periplasm] => ADP [cytosol] + H+ [cytosol] + Phosphate [cytosol] + D Valine [cytosol]
   Genes: k141_222_113 and k141_222_114 and k141_222_115 and k141_222_116 and k141_222_119

10. L Glycinylglutamine  Gly Gln  transport via ABC system  periplasm
   ATP [cytosol] + L glycinylglutamine [periplasm] + H2O [cytosol] => ADP [cytosol] + L glycinylglutamine [cytosol] + H+ [cytosol] + Phosphate [cytosol]
   Genes: k141_240_11 and k141_240_6 and k141_240_7 and k141_240_8 and k141_240_9

11. L Glycinylglutamate  Gly Glu  transport via ABC system  periplasm
   ATP [cytosol] + L glycinylglutamate [periplasm] + H2O [cytosol] => ADP [cytosol] + L glycinylglutamate [cytosol] + H+ [cytosol] + Phosphate [cytosol]
   Genes: k141_240_11 and k141_240_6 and k141_240_7 and k141_240_8 and k141_240_9

12. L Glycinilglycine  Gly Gly  transport via ABC system  periplasm
   ATP [cytosol] + Glycylglycine [periplasm] + H2O [cytosol] => ADP [cytosol] + Glycylglycine [cytosol] + H+ [cytosol] + Phosphate [cytosol]
   Genes: k141_240_11 and k141_240_6 and k141_240_7 and k141_240_8 and k141_240_9

13. L Glycinylmethionine  Gly Met  transport via ABC system  periplasm
   ATP [cytosol] + L Glycinylmethionine [periplasm] + H2O [cytosol] => ADP [cytosol] + L Glycinylmethionine [cytosol] + H+ [cytosol] + Phosphate [cytosol]
   Genes: k141_240_11 and k141_240_6 and k141_240_7 and k141_240_8 and k141_240_9

14. L Glycinilphenylalanin  Gly Phe  transport via ABC system  periplasm
   ATP [cytosol] + Glycylphenylalanine [periplasm] + H2O [cytosol] => ADP [cytosol] + Glycylphenylalanine [cytosol] + H+ [cytosol] + Phosphate [cytosol]
   Genes: k141_240_11 and k141_240_6 and k141_240_7 and k141_240_8 and k141_240_9

15. L Glycinylserine  Gly Ser  transport via ABC system  periplasm
   ATP [cytosol] + L glycinylserine [periplasm] + H2O [cytosol] => ADP [cytosol] + L glycinylserine [cytosol] + H+ [cytosol] + Phosphate [cytosol]
   Genes: k141_240_11 and k141_240_6 and k141_240_7 and k141_240_8 and k141_240_9

16. L Histidinylglycine  His Gly  transport via ABC system  periplasm
   ATP [cytosol] + H2O [cytosol] + L histidinylglycine [periplasm] => ADP [cytosol] + H+ [cytosol] + L histidinylglycine [cytosol] + Phosphate [cytosol]
   Genes: k141_240_11 and k141_240_6 and k141_240_7 and k141_240_8 and k141_240_9

17. L Histidinylhistidine  His His  transport via ABC system  periplasm
   ATP [cytosol] + H2O [cytosol] + L histidinylhistidine [periplasm] => ADP [cytosol] + H+ [cytosol] + L histidinylhistidine [cytosol] + Phosphate [cytosol]
   Genes: k141_240_11 and k141_240_6 and k141_240_7 and k141_240_8 and k141_240_9

18. L leucylleucine  leuleu  transport via ABC system  periplasm
   ATP [cytosol] + H2O [cytosol] + Leucylleucine [periplasm] => ADP [cytosol] + H+ [cytosol] + Leucylleucine [cytosol] + Phosphate [cytosol]
   Genes: k141_240_11 and k141_240_6 and k141_240_7 and k141_240_8 and k141_240_9

19. Phenylacetaldehyde transport via ABC system  periplasm
   ATP [cytosol] + H2O [cytosol] + Phenylacetaldehyde [periplasm] => ADP [cytosol] + H+ [cytosol] + Phenylacetaldehyde [cytosol] + Phosphate [cytosol]
   Genes: k141_151_6

20. Phenyl ethylamine transport via ABC system  periplasm
   ATP [cytosol] + H2O [cytosol] + Phenethylamine [periplasm] => ADP [cytosol] + H+ [cytosol] + Phenethylamine [cytosol] + Phosphate [cytosol]
   Genes: k141_151_6

21. Siroheme transport via ABC system  periplasm to cytosol
   ATP [cytosol] + H2O [cytosol] + Siroheme [periplasm] => ADP [cytosol] + H+ [cytosol] + Phosphate [cytosol] + Siroheme [cytosol]
   Genes: k141_142_10 and k141_142_11 and k141_142_6 and k141_317_8

22. Urea transport via ABC system (periplasm)
   ATP [cytosol] + H2O [cytosol] + Urea [periplasm] => ADP [cytosol] + H+ [cytosol] + Phosphate [cytosol] + Urea [cytosol]
   Genes: k141_222_113 and k141_222_114 and k141_222_116

23. Pentanesulfonate transport via ABC system  periplasm
   ATP [cytosol] + H2O [cytosol] + Pentanesulfonate [periplasm] => ADP [cytosol] + H+ [cytosol] + Pentanesulfonate [cytosol] + Phosphate [cytosol]
   Genes: (k141_151_25 and k141_151_26 and k141_151_28) or (k141_273_20 and k141_273_21 and k141_273_22)

Genes: k141_125_22, k141_245_20, k141_3_32, k141_240_11, k141_240_6, k141_240_7, k141_240_8, k141_240_9, k141_109_32, k141_109_33, k141_125_15, k141_125_17, k141_222_113, k141_222_114, k141_222_115, k141_222_116, k141_222_119, k141_151_6, k141_142_10, k141_142_11, k141_142_6, k141_317_8, k141_151_25, k141_151_26, k141_151_28, k141_273_20, k141_273_21, k141_273_22